One subsystem of AGORA2 Salmonella enterica subsp enterica serovar Enteritidis str 653049 13 19, a genome-scale metabolic model of Salmonella enterica subsp enterica serovar Enteritidis str 653049 13 19, version 2.01: 3 reactions and 2 genes.

reaction | equation | compartment | EC | gene rule | PMID
6, 7-Dihydropteridine Reductase | 6,7-dihydrobiopterin + H+ + NADH => NAD+ + 5,6,7,8-tetrahydrobiopterin | cytosol | 1.5.1.34 | SEEE1319_RS30240 | -
GTP Cyclohydrolase I | GTP + H2O => 7,8-dihydroneopterin 3-triphosphate(4-) + Formate + H+ | cytosol | 3.5.4.16 | 984229.3.3189_1.peg | -
NADPH:6, 7-Dihydropteridine Oxidoreductase Ec:1.5.1.34 | 6,7-dihydrobiopterin + H+ + NADPH => NADP+ + 5,6,7,8-tetrahydrobiopterin | cytosol | - | SEEE1319_RS30240 | -

Genes: SEEE1319_RS30240, 984229.3.3189_1.peg

Subsystem: Tetrahydrobiopterin metabolism